Path2Models BMID000000141956: Fatty acid elongation
Organism: Methylobacillus flagellatus (strain KT / ATCC 51484 / DSM 6875)
2 reactions and 2 genes.
The model assigns no subsystems; reactions are grouped by the KEGG pathway of their KEGG reaction, so a group may be only a fragment of its pathway. Arrows are two-way because the pipeline did not curate directions.

1. Palmitoyl-CoA hydrolase, EC 3.1.2.2, 3.1.2.22
   H2O + palmitoyl-CoA <-> H(+) + palmitate + CoA  (intracellular)
   Genes: Mfla_1250

2. (S)-Hydroxydecanoyl-CoA hydro-lyase, EC 4.2.1.17, 4.2.1.74
   H2O + trans-dec-2-enoyl-CoA <-> (S)-3-hydroxydecanoyl-CoA  (intracellular)
   Genes: MetaCyc_GHWJ_2718_MONOMER